One subsystem of metaCycRxns (SysBioChalmers/RAVEN), a genome-scale metabolic model of an organism or community that the file does not name: 3 reactions.

reaction | equation | compartment | EC | gene rule | PMID
3,4-Dihydroxy-trans-cinnamate:CoA ligase (AMP-forming) | ATP + CoA + Caffeate -> AMP + Caffeoyl-CoA + PPi | several | 6.2.1.12 | - | -
Caffeoyl-CoA:quinate O-(hydroxycinnamoyl)transferase | Chlorogenate + CoA <-> Caffeoyl-CoA + Quinate | several | - | - | -
Chlorogenate:glucarate O-(hydroxycinnamoyl)transferase | Chlorogenate + Glucarate -> 2-O-Caffeoylglucarate + Quinate | several | 2.3.1.98 | - | -

Subsystem: caffeoylglucarate biosynthesis